38323.36 (emmamglass/PATHGENN): Naphthalene degradation
Organism: Bartonella henselae
5 reactions and 2 genes.
The model file names no subsystems; reactions are grouped by the subsystem or pathway that their identifiers have in BiGG, VMH, KEGG or MetaCyc, so a group may be only a fragment of its pathway.
The model names genes by KEGG entries, such as bhe:BH09840. These are probably homologs, not this organism's own genes.

- m-Cresotic acid + NADH + O2 + 2 H+ => 4-Methylcatechol + H2O + NAD + CO2 in the cytosol. Salicylate,Nadh:Oxygen Oxidoreductase (1-Hydroxylating,Decarboxylating) (EC 1.14.13.1), encoded by bhe:BH09840.
- 3-Methylsalicylate + NADH + O2 + 2 H+ => 3-Methylcatechol + H2O + NAD + CO2 in the cytosol. Salicylate,Nadh:Oxygen Oxidoreductase (1-Hydroxylating,Decarboxylating) (EC 1.14.13.1), encoded by bhe:BH09840.
- 4-Hydroxymethylsalicylate + NADH + O2 + 2 H+ => 4-Hydroxymethylcatechol + H2O + NAD + CO2 in the cytosol. Salicylate,Nadh:Oxygen Oxidoreductase (1-Hydroxylating,Decarboxylating) (EC 1.14.13.1), encoded by bhe:BH09840.
- (2-Naphthyl)methanol + NAD <=> 2-Naphthaldehyde + NADH + H+ in the cytosol. Alcohol:Nad+ Oxidoreductase (EC 1.1.1.1), encoded by bals:HWV54_06770.
- 1-Naphthalenemethanol + NAD <=> 1-Naphthaldehyde + NADH + H+ in the cytosol. 1-Hydroxymethylnaphthalene:Nad+ Oxidoreductase (EC 1.1.1.1), encoded by bals:HWV54_06770.

Genes: bhe:BH09840, bals:HWV54_06770